Glycerophospholipid metabolism in an organism or community that the file does not name
Subsystem of SRR9220652.asm1 (Gibbons-Lab/2021_microbiome_course_data), a genome-scale metabolic model of an organism or community that the file does not name. It holds 95 reactions and 17 genes.
The model file names no subsystems; reactions are grouped by the subsystem or pathway that their identifiers have in BiGG, VMH, KEGG or MetaCyc, so a group may be only a fragment of its pathway.

reaction | equation | compartment | EC | gene rule | PMID
2AGPEAT120: 2-acyl-glycerophospho-ethanolamine acyltransferase (n-C12:0) | 2-Acyl-sn-glycero-3-phosphoethanolamine (n-C12:0) + ATP + Dodecanoate (n-C12:0) → AMP + Phosphatidylethanolamine (didodecanoyl, n-C12:0) + Diphosphate | cytosol | - | - | -
ACPPAT120: Acyl-(acyl carrier protein):phosphate acyltransferase (C12:0) | Dodecanoyl-ACP (n-C12:0ACP) + H+ + Phosphate → Acyl carrier protein + Dodecanoly-phosphate (n-C12:0) | cytosol | - | k141_158_35 or (k141_158_34 and k141_158_35) | -
APG3PAT120: Acyl-phosphate:glycerol-3-phosphate acyltransferase (C12:0) | Dodecanoly-phosphate (n-C12:0) + Glycerol 3-phosphate → 1-dodecanoyl-sn-glycerol 3-phosphate + H+ + Phosphate | cytosol | - | k141_61_41 | -
AGPAT120: 1-tetradecanoyl-sn-glycerol 3-phosphate O-acyltransferase (n-C12:0) | 1-dodecanoyl-sn-glycerol 3-phosphate + Dodecanoyl-ACP (n-C12:0ACP) → Acyl carrier protein + 1,2-didodecanoyl-sn-glycerol 3-phosphate | cytosol | 2.3.1.51 | - | -
DASYN120: CDP-diacylglycerol synthetase (n-C12:0) | CTP + H+ + 1,2-didodecanoyl-sn-glycerol 3-phosphate → CDP-1,2-didodecanoylglycerol + Diphosphate | cytosol | 2.7.7.41 | k141_68_31 or k141_78_27 | -
PGSA120: Phosphatidylglycerol synthase (n-C12:0) | CDP-1,2-didodecanoylglycerol + Glycerol 3-phosphate → CMP + H+ + Phosphatidylglycerophosphate (didodecanoyl, n-C12:0) | cytosol | 2.7.8.5 | k141_142_36 or k141_95_80 | -
PGPP120: Phosphatidylglycerol phosphate phosphatase (n-C14:0) | H2O + Phosphatidylglycerophosphate (didodecanoyl, n-C12:0) → Phosphatidylglycerol (didodecanoyl, n-C12:0) + Phosphate | cytosol | 3.1.3.27 | - | -
ACPPAT141: Acyl-(acyl carrier protein):phosphate acyltransferase (C14:1) | H+ + Phosphate + Cis-tetradec-7-enoyl-[acyl-carrier protein] (n-C14:1) → Acyl carrier protein + Tetradecanoyl-phosphate (n-C14:1) | cytosol | - | k141_158_35 or (k141_158_34 and k141_158_35) | -
APG3PAT141: Acyl-phosphate:glycerol-3-phosphate acyltransferase (C14:1) | Glycerol 3-phosphate + Tetradecanoyl-phosphate (n-C14:1) → 1-tetradec-7-enoyl-sn-glycerol 3-phosphate + H+ + Phosphate | cytosol | - | k141_61_41 | -
AGPAT141: 1-tetradec-7-enoyl-sn-glycerol 3-phosphate O-acyltransferase (n-C14:1) | 1-tetradec-7-enoyl-sn-glycerol 3-phosphate + Cis-tetradec-7-enoyl-[acyl-carrier protein] (n-C14:1) → Acyl carrier protein + 1,2-ditetradec-7-enoyl-sn-glycerol 3-phosphate | cytosol | 2.3.1.51 | - | -
DASYN141: CDP-diacylglycerol synthetase (n-C14:1) | CTP + H+ + 1,2-ditetradec-7-enoyl-sn-glycerol 3-phosphate → CDP-1,2-ditetradec-7-enoylglycerol + Diphosphate | cytosol | 2.7.7.41 | k141_78_27 | -
PGSA141: Phosphatidylglycerol synthase (n-C14:1) | CDP-1,2-ditetradec-7-enoylglycerol + Glycerol 3-phosphate → CMP + H+ + Phosphatidylglycerophosphate (ditetradec-7-enoyl, n-C14:1) | cytosol | - | k141_142_36 or k141_95_80 | -
PGPP141: Phosphatidylglycerol phosphate phosphatase (n-C14:1) | H2O + Phosphatidylglycerophosphate (ditetradec-7-enoyl, n-C14:1) → Phosphatidylglycerol (ditetradec-7-enoyl, n-C14:1) + Phosphate | cytosol | - | - | -
ACPPAT161: Acyl-(acyl carrier protein):phosphate acyltransferase (C16:1) | H+ + Cis-hexadec-9-enoyl-[acyl-carrier protein] (n-C16:1) + Phosphate → Acyl carrier protein + Hexadecanoyl-phosphate (n-C16:1) | cytosol | - | k141_158_35 or (k141_158_34 and k141_158_35) | -
APG3PAT161: Acyl-phosphate:glycerol-3-phosphate acyltransferase (C16:1) | Glycerol 3-phosphate + Hexadecanoyl-phosphate (n-C16:1) → 1-hexadec-9-enoyl-sn-glycerol 3-phosphate + H+ + Phosphate | cytosol | - | k141_61_41 | -
AGPAT161: 1-hexadec-7-enoyl-sn-glycerol 3-phosphate O-acyltransferase (n-C16:1) | 1-hexadec-9-enoyl-sn-glycerol 3-phosphate + Cis-hexadec-9-enoyl-[acyl-carrier protein] (n-C16:1) → Acyl carrier protein + 1,2-dihexadec-9-enoyl-sn-glycerol 3-phosphate | cytosol | 2.3.1.51 | - | -
DASYN161: CDP-diacylglycerol synthetase (n-C16:1) | CTP + H+ + 1,2-dihexadec-9-enoyl-sn-glycerol 3-phosphate → CDP-1,2-dihexadec-9-enoylglycerol + Diphosphate | cytosol | 2.7.7.41 | k141_68_31 or k141_78_27 | -
PGSA161: Phosphatidylglycerol synthase (n-C16:1) | CDP-1,2-dihexadec-9-enoylglycerol + Glycerol 3-phosphate → CMP + H+ + Phosphatidylglycerophosphate (dihexadec-9-enoyl, n-C16:1) | cytosol | 2.7.8.5 | k141_142_36 or k141_95_80 | -
PGPP161: Phosphatidylglycerol phosphate phosphatase (n-C16:1) | H2O + Phosphatidylglycerophosphate (dihexadec-9-enoyl, n-C16:1) → Phosphatidylglycerol (dihexadec-9-enoyl, n-C16:1) + Phosphate | cytosol | 3.1.3.27 | - | -
ALR4x: Aldose reductase (acetol) | Acetol cytosol + H+ + Nicotinamide adenine dinucleotide - reduced → (R)-Propane-1,2-diol + Nicotinamide adenine dinucleotide | cytosol | - | k141_147_12 | -
DAGK120: Diacylglycerol kinase (n-C12:0) | 1,2-Diacyl-sn-glycerol (didodecanoyl, n-C12:0) + ATP → ADP + H+ + 1,2-didodecanoyl-sn-glycerol 3-phosphate | cytosol | - | k141_133_24 | -
DAGK140: Diacylglycerol kinase (n-C14:0) | 1,2-Diacyl-sn-glycerol (ditetradecanoyl, n-C14:0) + ATP → ADP + H+ + 1,2-ditetradecanoyl-sn-glycerol 3-phosphate | cytosol | - | k141_133_24 | -
DASYN140: CDP-diacylglycerol synthetase (n-C14:0) | CTP + H+ + 1,2-ditetradecanoyl-sn-glycerol 3-phosphate → CDP-1,2-ditetradecanoylglycerol + Diphosphate | cytosol | 2.7.7.41 | k141_68_31 or k141_78_27 | -
PGSA140: Phosphatidylglycerol synthase (n-C14:0) | CDP-1,2-ditetradecanoylglycerol + Glycerol 3-phosphate → CMP + H+ + Phosphatidylglycerophosphate (ditetradecanoyl, n-C14:0) | cytosol | - | k141_142_36 or k141_95_80 | -
PGPP140: Phosphatidylglycerol phosphate phosphatase (n-C14:0) | H2O + Phosphatidylglycerophosphate (ditetradecanoyl, n-C14:0) → Phosphatidylglycerol (ditetradecanoyl, n-C14:0) + Phosphate | cytosol | - | - | -
DAGK141: Diacylglycerol kinase (n-C14:1) | 1,2-Diacyl-sn-glycerol (ditetradec-7-enoyl, n-C14:1) + ATP → ADP + H+ + 1,2-ditetradec-7-enoyl-sn-glycerol 3-phosphate | cytosol | - | k141_133_24 | -
DAGK160: Diacylglycerol kinase (n-C16:0) | 1,2-Diacyl-sn-glycerol (dihexadecanoyl, n-C16:0) + ATP → ADP + H+ + 1,2-dihexadecanoyl-sn-glycerol 3-phosphate | cytosol | 2.7.1.107 | k141_133_24 | -
DASYN160: CDP-diacylglycerol synthetase (n-C16:0) | CTP + H+ + 1,2-dihexadecanoyl-sn-glycerol 3-phosphate → CDP-1,2-dihexadecanoylglycerol + Diphosphate | cytosol | 2.7.7.41 | k141_68_31 or k141_78_27 | -
PGSA160: Phosphatidylglycerol synthase (n-C16:0) | CDP-1,2-dihexadecanoylglycerol + Glycerol 3-phosphate → CMP + H+ + Phosphatidylglycerophosphate (dihexadecanoyl, n-C16:0) | cytosol | 2.7.8.5 | k141_142_36 or k141_95_80 | -
PGPP160: Phosphatidylglycerol phosphate phosphatase (n-C16:0) | H2O + Phosphatidylglycerophosphate (dihexadecanoyl, n-C16:0) → Phosphatidylglycerol (dihexadecanoyl, n-C16:0) + Phosphate | cytosol | 3.1.3.27 | k141_64_11 | -
CLPNS160: Cardiolipin synthase (n-C16:0) | 2 Phosphatidylglycerol (dihexadecanoyl, n-C16:0) ⇌ Cardiolipin (tetrahexadecanoyl, n-C16:0) + Glycerol | cytosol | - | k141_82_22 | -
DAGK161: Diacylglycerol kinase (n-C16:1) | 1,2-Diacyl-sn-glycerol (dihexadec-9-enoyl, n-C16:1) + ATP → ADP + H+ + 1,2-dihexadec-9-enoyl-sn-glycerol 3-phosphate | cytosol | - | k141_133_24 | -
DAGK180: Diacylglycerol kinase (n-C18:0) | 1,2-Diacyl-sn-glycerol (dioctadecanoyl, n-C18:0) + ATP → ADP + H+ + 1,2-dioctadecanoyl-sn-glycerol 3-phosphate | cytosol | - | k141_133_24 | -
DASYN180: CDP-diacylglycerol synthetase (n-C18:0) | CTP + H+ + 1,2-dioctadecanoyl-sn-glycerol 3-phosphate → CDP-1,2-dioctadecanoylglycerol + Diphosphate | cytosol | 2.7.7.41 | k141_68_31 or k141_78_27 | -
PGSA180: Phosphatidylglycerol synthase (n-C18:0) | CDP-1,2-dioctadecanoylglycerol + Glycerol 3-phosphate → CMP + H+ + Phosphatidylglycerophosphate (dioctadecanoyl, n-C18:0) | cytosol | 2.7.8.5 | k141_142_36 or k141_95_80 | -
PGPP180: Phosphatidylglycerol phosphate phosphatase (n-C18:0) | H2O + Phosphatidylglycerophosphate (dioctadecanoyl, n-C18:0) → Phosphatidylglycerol (dioctadecanoyl, n-C18:0) + Phosphate | cytosol | 3.1.3.27 | - | -
DAGK181: Diacylglycerol kinase (n-C18:1) | 1,2-Diacyl-sn-glycerol (dioctadec-11-enoyl, n-C18:1) + ATP → ADP + H+ + 1,2-dioctadec-11-enoyl-sn-glycerol 3-phosphate | cytosol | - | k141_133_24 | -
DASYN181: CDP-diacylglycerol synthetase (n-C18:1) | CTP + H+ + 1,2-dioctadec-11-enoyl-sn-glycerol 3-phosphate → CDP-1,2-dioctadec-11-enoylglycerol + Diphosphate | cytosol | 2.7.7.41 | k141_68_31 or k141_78_27 | -
PGSA181: Phosphatidylglycerol synthase (n-C18:1) | CDP-1,2-dioctadec-11-enoylglycerol + Glycerol 3-phosphate → CMP + H+ + Phosphatidylglycerophosphate (dioctadec-11-enoyl, n-C18:1) | cytosol | 2.7.8.5 | k141_142_36 or k141_95_80 | -
PGPP181: Phosphatidylglycerol phosphate phosphatase (n-C18:1) | H2O + Phosphatidylglycerophosphate (dioctadec-11-enoyl, n-C18:1) → Phosphatidylglycerol (dioctadec-11-enoyl, n-C18:1) + Phosphate | cytosol | 3.1.3.27 | - | -
GPDDA1: Glycerophosphodiester phosphodiesterase (Glycerophosphocholine) | Sn-Glycero-3-phosphocholine + H2O → Choline + Glycerol 3-phosphate + H+ | cytosol | 3.1.4.2, 3.1.4.46 | k141_150_4 or k141_56_4 | -
G3PAT120: Glycerol-3-phosphate acyltransferase (C12:0) | Dodecanoyl-ACP (n-C12:0ACP) + Glycerol 3-phosphate → 1-dodecanoyl-sn-glycerol 3-phosphate + Acyl carrier protein | cytosol | 2.3.1.15 | k141_158_34 or k141_158_35 | -
G3PAT141: Glycerol-3-phosphate acyltransferase (C14:1) | Glycerol 3-phosphate + Cis-tetradec-7-enoyl-[acyl-carrier protein] (n-C14:1) → 1-tetradec-7-enoyl-sn-glycerol 3-phosphate + Acyl carrier protein | cytosol | 2.3.1.15 | k141_158_34 | -
G3PAT161: Glycerol-3-phosphate acyltransferase (C16:1) | Glycerol 3-phosphate + Cis-hexadec-9-enoyl-[acyl-carrier protein] (n-C16:1) → 1-hexadec-9-enoyl-sn-glycerol 3-phosphate + Acyl carrier protein | cytosol | 2.3.1.15 | k141_158_34 or k141_158_35 | -
G3PD1ir: Glycerol 3 phosphate dehydrogenase  NAD | Dihydroxyacetone phosphate + H+ + Nicotinamide adenine dinucleotide - reduced ⇌ Glycerol 3-phosphate + Nicotinamide adenine dinucleotide | cytosol | 1.1.1.8, 1.1.1.94 | k141_68_16 or k141_82_34 | -
G3PD4: Glycerol 3 phosphate dehydrogenase  menaquinone 7 | Glycerol 3-phosphate + Menaquinone 7 → Dihydroxyacetone phosphate + Menaquinol 7 | cytosol | - | k141_95_76 | -
GPDDA2: Glycerophosphodiester phosphodiesterase (Glycerophosphoethanolamine) | Sn-Glycero-3-phosphoethanolamine + H2O → Ethanolamine + Glycerol 3-phosphate + H+ | cytosol | 3.1.4.2, 3.1.4.46 | k141_150_4 or k141_56_4 | -
GPDDA3: Glycerophosphodiester phosphodiesterase (Glycerophosphoserine) | Glycerophosphoserine + H2O → Glycerol 3-phosphate + H+ + L-Serine | cytosol | 3.1.4.46 | k141_150_4 or k141_56_4 | -
GPDDA5: Glycerophosphodiester phosphodiesterase (Glycerophosphoinositol) | Sn-Glycero-3-phospho-1-inositol + H2O → Glycerol 3-phosphate + H+ + Myo-Inositol | cytosol | 3.1.4.44 | k141_150_4 or k141_56_4 | -
LPLIPAL2A141: Lysophospholipase L2 (2-acylglycerophosphotidate, n-C14:1) | 2-tetradec-7-enoyl-sn-glycerol 3-phosphate + H2O → Glycerol 3-phosphate + 2 H+ + Tetradecenoate (n-C14:1) | cytosol | 3.1.1.5 | - | -
2AGPEAT141: 2-acyl-glycerophospho-ethanolamine acyltransferase (n-C14:1) | 2-Acyl-sn-glycero-3-phosphoethanolamine (n-C14:1) + ATP + Tetradecenoate (n-C14:1) → AMP + Phosphatidylethanolamine (ditetradec-7-enoyl, n-C14:1) + Diphosphate | cytosol | - | - | -
LPLIPAL2A161: Lysophospholipase L2 (2-acylglycerophosphotidate, n-C16:1) | 2-hexadec-9-enoyl-sn-glycerol 3-phosphate + H2O → Glycerol 3-phosphate + 2 H+ + Hexadecenoate (n-C16:1) | cytosol | - | - | -
2AGPEAT161: 2-acyl-glycerophospho-ethanolamine acyltransferase (n-C16:1) | 2-Acyl-sn-glycero-3-phosphoethanolamine (n-C16:1) + ATP + Hexadecenoate (n-C16:1) → AMP + Phosphatidylethanolamine (dihexadec-9enoyl, n-C16:1) + Diphosphate | cytosol | - | - | -
LPLIPAL2G141: Lysophospholipase L2 (2-acylglycerophosphoglycerol, n-C14:1) | 2-Acyl-sn-glycero-3-phosphoglycerol (n-C14:1) + H2O → Glycerophosphoglycerol + H+ + Tetradecenoate (n-C14:1) | cytosol | - | - | -
GPDDA4: Glycerophosphodiester phosphodiesterase (Glycerophosphoglycerol) | Glycerophosphoglycerol + H2O → Glycerol 3-phosphate + Glycerol + H+ | cytosol | 3.1.4.46 | k141_150_4 or k141_56_4 | -
LPLIPAL2G161: Lysophospholipase L2 (2-acylglycerophosphoglycerol, n-C16:1) | 2-Acyl-sn-glycero-3-phosphoglycerol (n-C16:1) + H2O → Glycerophosphoglycerol + H+ + Hexadecenoate (n-C16:1) | cytosol | - | - | -
PGPP120pp: Phosphatidylglycerol phosphate phosphatase (periplasm, n-C14:0) | H2O + Phosphatidylglycerophosphate (didodecanoyl, n-C12:0) → Phosphatidylglycerol (didodecanoyl, n-C12:0) + Phosphate | periplasm | 3.1.3.27 | - | -
CLPNS120pp: Cardiolipin synthase (periplasmic, n-C12:0) | 2 Phosphatidylglycerol (didodecanoyl, n-C12:0) ⇌ Cardiolipin (tetradodecanoyl, n-C12:0) + Glycerol | periplasm | - | k141_61_136 or k141_82_22 | -
CLPNH120pp: Cardiolipin hydrolase (periplasm, n-C12:0) | Cardiolipin (tetradodecanoyl, n-C12:0) + H2O → H+ + 1,2-didodecanoyl-sn-glycerol 3-phosphate + Phosphatidylglycerol (didodecanoyl, n-C12:0) | periplasm | - | - | -
PAPA120pp: Phosphatidate phosphatase (periplasmic, n-C12:0) | H2O + 1,2-didodecanoyl-sn-glycerol 3-phosphate → 1,2-Diacyl-sn-glycerol (didodecanoyl, n-C12:0) + Phosphate | periplasm | - | - | -
PLIPA2A120pp: Phospholipase A2 (phosphatidate, n-C12:0) (periplasm) | H2O + 1,2-didodecanoyl-sn-glycerol 3-phosphate → 1-dodecanoyl-sn-glycerol 3-phosphate + Dodecanoate (n-C12:0) + H+ | periplasm | 3.1.1.4 | - | -
LPLIPAL1A120pp: Lysophospholipase L1 (2-acylglycerophosphotidate, n-C12:0) (periplasm) | 1-dodecanoyl-sn-glycerol 3-phosphate + H2O → Dodecanoate (n-C12:0) + Glycerol 3-phosphate + H+ | periplasm | 3.1.1.5 | - | -
PLIPA2G120pp: Phospholipase A2 (phosphatidylglycerol, n-C12:0) (periplasm) | H2O + Phosphatidylglycerol (didodecanoyl, n-C12:0) → 1-Acyl-sn-glycero-3-phosphoglycerol (n-C12:0) + Dodecanoate (n-C12:0) + H+ | periplasm | - | - | -
LPLIPAL1G120pp: Lysophospholipase L1 (2-acylglycerophosphoglycerol, n-C12:0) (periplasm) | 1-Acyl-sn-glycero-3-phosphoglycerol (n-C12:0) + H2O → Dodecanoate (n-C12:0) + Glycerophosphoglycerol + H+ | periplasm | - | - | -
CLPNS140pp: Cardiolipin synthase (periplasmic, n-C14:0) | 2 Phosphatidylglycerol (ditetradecanoyl, n-C14:0) ⇌ Cardiolipin (tetratetradecanoyl, n-C14:0) + Glycerol | periplasm | - | k141_61_136 or k141_82_22 | -
CLPNH140pp: Cardiolipin hydrolase (periplasm, n-C14:0) | Cardiolipin (tetratetradecanoyl, n-C14:0) + H2O → H+ + 1,2-ditetradecanoyl-sn-glycerol 3-phosphate + Phosphatidylglycerol (ditetradecanoyl, n-C14:0) | periplasm | - | - | -
PAPA140pp: Phosphatidate phosphatase (periplasmic, n-C14:0) | H2O + 1,2-ditetradecanoyl-sn-glycerol 3-phosphate → 1,2-Diacyl-sn-glycerol (ditetradecanoyl, n-C14:0) + Phosphate | periplasm | - | - | -
CLPNS141pp: Cardiolipin synthase (periplasmic, n-C14:1) | 2 Phosphatidylglycerol (ditetradec-7-enoyl, n-C14:1) ⇌ Cardiolipin (tetratetradec-7-enoyl, n-C14:1) + Glycerol | periplasm | - | k141_61_136 or k141_82_22 | -
CLPNH141pp: Cardiolipin hydrolase (periplasm, n-C14:1) | Cardiolipin (tetratetradec-7-enoyl, n-C14:1) + H2O → H+ + 1,2-ditetradec-7-enoyl-sn-glycerol 3-phosphate + Phosphatidylglycerol (ditetradec-7-enoyl, n-C14:1) | periplasm | - | - | -
PAPA141pp: Phosphatidate phosphatase (periplasmic, n-C14:1) | H2O + 1,2-ditetradec-7-enoyl-sn-glycerol 3-phosphate → 1,2-Diacyl-sn-glycerol (ditetradec-7-enoyl, n-C14:1) + Phosphate | periplasm | - | - | -
PLIPA1A141pp: Phospholipase A1 (phosphatidate, n-C14:1) (periplasm) | H2O + 1,2-ditetradec-7-enoyl-sn-glycerol 3-phosphate → 2-tetradec-7-enoyl-sn-glycerol 3-phosphate + Tetradecenoate (n-C14:1) | periplasm | 3.1.1.32 | - | -
PLIPA1G141pp: Phospholipase A1 (phosphatidylglycerol, n-C14:1) (periplasm) | H2O + Phosphatidylglycerol (ditetradec-7-enoyl, n-C14:1) → 2-Acyl-sn-glycero-3-phosphoglycerol (n-C14:1) + H+ + Tetradecenoate (n-C14:1) | periplasm | - | - | -
CLPNS160pp: Cardiolipin synthase (periplasmic, n-C16:0) | 2 Phosphatidylglycerol (dihexadecanoyl, n-C16:0) ⇌ Cardiolipin (tetrahexadecanoyl, n-C16:0) + Glycerol | periplasm | - | k141_61_136 or k141_82_22 | -
CLPNH160pp: Cardiolipin hydrolase (periplasm, n-C16:0) | Cardiolipin (tetrahexadecanoyl, n-C16:0) + H2O → H+ + 1,2-dihexadecanoyl-sn-glycerol 3-phosphate + Phosphatidylglycerol (dihexadecanoyl, n-C16:0) | periplasm | - | - | -
PAPA160pp: Phosphatidate phosphatase (periplasmic, n-C16:0) | H2O + 1,2-dihexadecanoyl-sn-glycerol 3-phosphate → 1,2-Diacyl-sn-glycerol (dihexadecanoyl, n-C16:0) + Phosphate | periplasm | 3.1.3.4 | - | -
CLPNS161pp: Cardiolipin synthase (periplasmic, n-C16:1) | 2 Phosphatidylglycerol (dihexadec-9-enoyl, n-C16:1) ⇌ Cardiolipin (tetrahexadec-9-enoyl, n-C16:1) + Glycerol | periplasm | - | k141_61_136 or k141_82_22 | -
CLPNH161pp: Cardiolipin hydrolase (periplasm, n-C16:1) | Cardiolipin (tetrahexadec-9-enoyl, n-C16:1) + H2O → H+ + 1,2-dihexadec-9-enoyl-sn-glycerol 3-phosphate + Phosphatidylglycerol (dihexadec-9-enoyl, n-C16:1) | periplasm | - | - | -
PAPA161pp: Phosphatidate phosphatase (periplasmic, n-C16:1) | H2O + 1,2-dihexadec-9-enoyl-sn-glycerol 3-phosphate → 1,2-Diacyl-sn-glycerol (dihexadec-9-enoyl, n-C16:1) + Phosphate | periplasm | - | - | -
PLIPA1A161pp: Phospholipase A1 (phosphatidate, n-C16:1) (periplasm) | H2O + 1,2-dihexadec-9-enoyl-sn-glycerol 3-phosphate → 2-hexadec-9-enoyl-sn-glycerol 3-phosphate + Hexadecenoate (n-C16:1) | periplasm | - | - | -
PLIPA1G161pp: Phospholipase A1 (phosphatidylglycerol, n-C16:1) (periplasm) | H2O + Phosphatidylglycerol (dihexadec-9-enoyl, n-C16:1) → 2-Acyl-sn-glycero-3-phosphoglycerol (n-C16:1) + H+ + Hexadecenoate (n-C16:1) | periplasm | - | - | -
CLPNS180pp: Cardiolipin synthase (periplasmic, n-C18:0) | 2 Phosphatidylglycerol (dioctadecanoyl, n-C18:0) ⇌ Cardiolipin (tetraoctadecanoyl, n-C18:0) + Glycerol | periplasm | - | k141_61_136 or k141_82_22 | -
CLPNH180pp: Cardiolipin hydrolase (periplasm, n-C18:0) | Cardiolipin (tetraoctadecanoyl, n-C18:0) + H2O → H+ + 1,2-dioctadecanoyl-sn-glycerol 3-phosphate + Phosphatidylglycerol (dioctadecanoyl, n-C18:0) | periplasm | - | - | -
PAPA180pp: Phosphatidate phosphatase (periplasmic, n-C18:0) | H2O + 1,2-dioctadecanoyl-sn-glycerol 3-phosphate → 1,2-Diacyl-sn-glycerol (dioctadecanoyl, n-C18:0) + Phosphate | periplasm | - | - | -
CLPNS181pp: Cardiolipin synthase (periplasmic, n-C18:1) | 2 Phosphatidylglycerol (dioctadec-11-enoyl, n-C18:1) ⇌ Cardiolipin (tetraoctadec-11-enoyl, n-C18:1) + Glycerol | periplasm | - | k141_61_136 or k141_82_22 | -
CLPNH181pp: Cardiolipin hydrolase (periplasm, n-C18:1) | Cardiolipin (tetraoctadec-11-enoyl, n-C18:1) + H2O → H+ + 1,2-dioctadec-11-enoyl-sn-glycerol 3-phosphate + Phosphatidylglycerol (dioctadec-11-enoyl, n-C18:1) | periplasm | - | - | -
PAPA181pp: Phosphatidate phosphatase (periplasmic, n-C18:1) | H2O + 1,2-dioctadec-11-enoyl-sn-glycerol 3-phosphate → 1,2-Diacyl-sn-glycerol (dioctadec-11-enoyl, n-C18:1) + Phosphate | periplasm | - | - | -
PGPP140pp: Phosphatidylglycerol phosphate phosphatase (periplasm, n-C14:0) | H2O + Phosphatidylglycerophosphate (ditetradecanoyl, n-C14:0) → Phosphatidylglycerol (ditetradecanoyl, n-C14:0) + Phosphate | periplasm | - | - | -
PGPP141pp: Phosphatidylglycerol phosphate phosphatase (periplasm, n-C14:1) | H2O + Phosphatidylglycerophosphate (ditetradec-7-enoyl, n-C14:1) → Phosphatidylglycerol (ditetradec-7-enoyl, n-C14:1) + Phosphate | periplasm | - | - | -
PGPP160pp: Phosphatidylglycerol phosphate phosphatase (periplasm, n-C16:0) | H2O + Phosphatidylglycerophosphate (dihexadecanoyl, n-C16:0) → Phosphatidylglycerol (dihexadecanoyl, n-C16:0) + Phosphate | periplasm | 3.1.3.27 | - | -
PGPP161pp: Phosphatidylglycerol phosphate phosphatase (periplasm, n-C16:1) | H2O + Phosphatidylglycerophosphate (dihexadec-9-enoyl, n-C16:1) → Phosphatidylglycerol (dihexadec-9-enoyl, n-C16:1) + Phosphate | periplasm | 3.1.3.27 | - | -
PGPP180pp: Phosphatidylglycerol phosphate phosphatase (periplasm, n-C18:0) | H2O + Phosphatidylglycerophosphate (dioctadecanoyl, n-C18:0) → Phosphatidylglycerol (dioctadecanoyl, n-C18:0) + Phosphate | periplasm | 3.1.3.27 | - | -
PGPP181pp: Phosphatidylglycerol phosphate phosphatase (periplasm, n-C18:1) | H2O + Phosphatidylglycerophosphate (dioctadec-11-enoyl, n-C18:1) → Phosphatidylglycerol (dioctadec-11-enoyl, n-C18:1) + Phosphate | periplasm | 3.1.3.27 | - | -
PLIPA1E120pp: Phospholipase A1 (phosphatidylethanolamine, n-C12:0) (periplasm) | H2O + Phosphatidylethanolamine (didodecanoyl, n-C12:0) → 2-Acyl-sn-glycero-3-phosphoethanolamine (n-C12:0) + Dodecanoate (n-C12:0) + H+ | periplasm | - | - | -
PLIPA1E141pp: Phospholipase A1 (phosphatidylethanolamine, n-C14:1) (periplasm) | H2O + Phosphatidylethanolamine (ditetradec-7-enoyl, n-C14:1) → 2-Acyl-sn-glycero-3-phosphoethanolamine (n-C14:1) + H+ + Tetradecenoate (n-C14:1) | periplasm | - | - | -
PLIPA1E161pp: Phospholipase A1 (phosphatidylethanolamine, n-C16:1) (periplasm) | H2O + Phosphatidylethanolamine (dihexadec-9enoyl, n-C16:1) → 2-Acyl-sn-glycero-3-phosphoethanolamine (n-C16:1) + H+ + Hexadecenoate (n-C16:1) | periplasm | - | - | -